# Cardiolipin Biosynthesis CL(i-13:0/a-15:0/a-25:0/i-21:0)[rac] (SMP0417586)

Organism: Mus musculus
Category: Metabolite Pathway / Metabolic

## Description
Cardiolipin (CL) is an important component of the inner mitochondrial membrane where it constitutes about 20% of the total lipid composition. It is essential for the optimal function of numerous enzymes that are involved in mitochondrial energy metabolism (Wikipedia). Cardiolipin biosynthesis occurs mainly in the mitochondria, but there also exists an alternative synthesis route for CDP-diacylglycerol that takes place in the endoplasmic reticulum. This second route may supplement this pathway. All membrane-localized enzymes are coloured dark green in the image. First, dihydroxyacetone phosphate (or glycerone phosphate) from glycolysis is used by the cytosolic enzyme glycerol-3-phosphate dehydrogenase [NAD(+)] to synthesize sn-glycerol 3-phosphate. Second, the mitochondrial outer membrane enzyme glycerol-3-phosphate acyltransferase esterifies an acyl-group to the sn-1 position of sn-glycerol 3-phosphate to form 1-acyl-sn-glycerol 3-phosphate (lysophosphatidic acid or LPA). Third, the enzyme 1-acyl-sn-glycerol-3-phosphate acyltransferase converts LPA into phosphatidic acid (PA or 1,2-diacyl-sn-glycerol 3-phosphate) by esterifying an acyl-group to the sn-2 position of the glycerol backbone. PA is then transferred to the inner mitochondrial membrane to continue cardiolipin synthesis. Fourth, magnesium-dependent phosphatidate cytidylyltransferase catalyzes the conversion of PA into CDP-diacylglycerol. Fifth, CDP-diacylglycerol--glycerol-3-phosphate 3-phosphatidyltransferase synthesizes phosphatidylglycerophosphate (PGP). Sixth, phosphatidylglycerophosphatase and protein-tyrosine phosphatase dephosphorylates PGP to form phosphatidylglycerol (PG). Last, cardiolipin synthase catalyzes the synthesis of cardiolipin by transferring a phosphatidyl group from a second CDP-diacylglycerol to PG. It requires a divalent metal cation cofactor.

## References
PMID 3027100, PMID 3755721, PMID 3015943, PMID 1721057, PMID 16682971, PMID 16141072